One subsystem of Mergem of draft translated to metanetx (mergem v1.1.0) (natJimenez/eukaryo_methods), a genome-scale metabolic model of an organism or community that the file does not name: 5 reactions and 6 genes.
The model file names no subsystems; reactions are grouped by the subsystem or pathway that their identifiers have in BiGG, VMH, KEGG or MetaCyc, so a group may be only a fragment of its pathway.

1. decaprenyl diphosphate synthase
   (2E,6E)-farnesyl diphosphate + 7 isopentenyl diphosphate → 7 diphosphate + all-trans-decaprenyl diphosphate  (cytosol)
   Genes: gp_EGV__NINE____SEVEN____EIGHT____FOUR____FIVE______FOUR____SIX______ONE__ or gp_EGV__NINE____EIGHT____EIGHT____TWO____EIGHT______FOUR____SIX______ONE__

2. 4-hydroxybenzoate decaprenyltransferase
   all-trans-decaprenyl diphosphate + 4-hydroxybenzoate → 3-decaprenyl-4-hydroxybenzoate + diphosphate  (cytosol)
   Genes: gp_EGV__NINE____EIGHT____NINE____ONE____THREE______FOUR____SIX______ONE__

3. 6-decaprenyl-2-methoxy-1,4-benzoquinol methylase
   S-adenosyl-L-methionine + all trans-decaprenyl-2-methoxy-6-1,4-benzoquinol → H+ + 6-methoxy-3-methyl-2-all-trans-decaprenyl-1,4-benzoquinol + S-adenosyl-L-homocysteine  (cytosol)
   Genes: gp_EGW__ONE____ZERO____FIVE____EIGHT____NINE______FOUR____SIX______ONE__

4. 3-demethylubiquinol-10 3-O-methyltransferase
   S-adenosyl-L-methionine + 3-demethylubiquinol-10 → H+ + ubiquinol-10 + S-adenosyl-L-homocysteine  (cytosol)
   Genes: gp_EGV__NINE____TWO____THREE____FOUR____NINE______FOUR____SIX______ONE__ or gp_EGV__NINE____EIGHT____SEVEN____NINE____ONE______FOUR____SIX______ONE__

5. decaprenyldihydroxybenzoate methyltransferase
   S-adenosyl-L-methionine + 3,4-dihydroxy-5-all-trans-decaprenylbenzoate → H+ + 3-methoxy-4-hydroxy-5-all-trans-decaprenylbenzoate + S-adenosyl-L-homocysteine  (cytosol)
   Genes: gp_EGV__NINE____TWO____THREE____FOUR____NINE______FOUR____SIX______ONE__ or gp_EGV__NINE____EIGHT____SEVEN____NINE____ONE______FOUR____SIX______ONE__

Subsystem: ubiquinol-10 biosynthesis (eukaryotic)